One subsystem of SRR22360842_bin.8 (ParkinsonLab/Chicken_microbiome), a genome-scale metabolic model of an organism or community that the file does not name: 10 reactions and 3 genes.

1. ATP:alpha-D-glucose-1-phosphate adenylyltransferase, EC 2.7.7.27
   ATP + Glucose-1-phosphate <=> PPi + ADPglucose  (cytosol)
   Genes: k141_49755_1011_2096
   KEGG R00948; MetaNetX MNXR100243

2. glycogen synthase (ADPGlc), EC 2.4.1.21
   ADPglucose + glycogen(n-1) => ADP + Glycogen  (cytosol)
   Genes: k141_49755_3274_4674

3. 1,4-alpha-glucan branching enzyme, EC 2.4.1.18
   Amylose <=> Glycogen  (cytosol)

4. alpha-D-Glucose 1-phosphate 1,6-phosphomutase, EC 5.4.2.2, 2.7.5.1
   Glucose-1-phosphate <=> D-glucose-6-phosphate  (cytosol)
   Genes: k141_86029_1495_5
   KEGG R08639; MetaNetX MNXR102548

5. D-Ribose 1,5-phosphomutase, EC 5.4.2.2, 2.7.5.1
   Ribose 1-phosphate <=> ribose-5-phosphate  (cytosol)
   Genes: k141_86029_1495_5
   MetaNetX MNXR106810

6. alpha-D-Hexose 1-phosphate 1,6-phosphomutase, EC 5.4.2.2, 2.7.5.1
   alpha-D-Hexose 1-phosphate <=> alpha-D-Hexose 6-phosphate  (cytosol)
   Genes: k141_86029_1495_5
   KEGG R03319; MetaNetX MNXR108091

7. 1,4-alpha-glucan branching enzyme (glycogen -> bglycogen), EC 2.4.1.18
   branching glycogen => Glycogen  (cytosol)

8. alpha-D-glucose 1,6-phosphomutase, EC 5.4.2.2, 2.7.5.1
   Glucose-1-phosphate <=> beta-D-Glucose 6-phosphate  (cytosol)
   Genes: k141_86029_1495_5

9. D-Ribose 1,5-phosphomutase, EC 5.4.2.2, 2.7.5.1
   Ribose 1-phosphate <=> alpha-D-Ribose 5-phosphate  (cytosol)
   Genes: k141_86029_1495_5

10. rxn90051_c0, EC 2.4.1.21
   H2O + 4 ATP + 4 Glucose-1-phosphate => 4 ADP + 4 PPi + glycogen(n-1)  (cytosol)
   Genes: k141_49755_3274_4674

Subsystem: glycogen biosynthesis I (from ADP-D-Glucose)